Methane metabolism in Helicobacter pylori (strain F32)
Subsystem of Path2Models BMID000000142523, a genome-scale metabolic model of Helicobacter pylori (strain F32). It holds 16 reactions and 15 genes.
The model assigns no subsystems; reactions are grouped by the KEGG pathway of their KEGG reaction, so a group may be only a fragment of its pathway. Arrows are two-way because the pipeline did not curate directions.

- D-fructofuranose 1,6-bisphosphate(4-) <=> D-glyceraldehyde 3-phosphate + glycerone phosphate in the intracellular. D-fructose-1,6-bisphosphate D-glyceraldehyde-3-phosphate-lyase (glycerone-phosphate-forming) (EC 4.1.2.13), encoded by HPF32_0184.
- H2O + D-fructofuranose 1,6-bisphosphate(4-) <=> beta-D-fructofuranose 6-phosphate(2-) + phosphate in the intracellular. D-Fructose-1,6-bisphosphate 1-phosphohydrolase (EC 3.1.3.11), encoded by HPF32_1438.
- H(+) + D-fructofuranose 1,6-bisphosphate(4-) + ADP <=> ATP + beta-D-fructofuranose 6-phosphate(2-) in the intracellular. ATP:D-fructose-6-phosphate 1-phosphotransferase (EC 2.7.1.11), encoded by HPF32_1438.
- H(+) + CO(2) + reduced ferredoxin + acetyl-CoA(4-) <=> CoA + oxidized ferredoxin + pyruvate in the intracellular. pyruvate:ferredoxin 2-oxidoreductase (CoA-acetylating) (EC 1.2.7.-, 1.2.7.1), encoded by HPF32_1045 or HPF32_1046 or HPF32_1047 or HPF32_1048.
- H2O + pyruvate + ATP <=> 2 H(+) + AMP + phosphoenolpyruvate + phosphate in the intracellular. ATP:pyruvate,water phosphotransferase (EC 2.7.9.2), encoded by HPF32_0130.
- H2O + phosphoenolpyruvate <=> 2-phospho-D-glycerate in the intracellular. 2-phospho-D-glycerate hydro-lyase (phosphoenolpyruvate-forming) (EC 4.2.1.11), encoded by HPF32_0163.
- 3-phospho-D-glycerate <=> 2-phospho-D-glycerate in the intracellular. 2-Phospho-D-glycerate 2,3-phosphomutase (EC 5.4.2.1, 5.4.2.4), encoded by HPF32_0387.
- diphosphate(3-) + AMP + acetyl-CoA(4-) <=> CoA + acetate + ATP in the intracellular. Acetate:CoA ligase (AMP-forming) (EC 6.2.1.1), encoded by HPF32_0906.
- H(+) + NADH(2-) + 3-phospho-hydroxypyruvate <=> 3-phospho-D-glycerate + NAD(+) in the intracellular. 3-Phospho-D-glycerate:NAD+ 2-oxidoreductase (EC 1.1.1.95), encoded by HPF32_0347.
- H(+) + NADH(2-) + formaldehyde <=> methanol + NAD(+) in the intracellular. methanol:NAD+ oxidoreductase (EC 1.1.1.244), encoded by HPF32_0841 or HPF32_0848.
- hydrogen peroxide + formaldehyde <=> methanol + dioxygen in the intracellular. Methanol:oxygen oxidereductase (EC 1.1.3.13), encoded by HPF32_0841 or HPF32_0848.
- 2 H(+) + 2 ferrocytochrome c + formaldehyde <=> methanol + 2 ferricytochrome c in the intracellular. methanol:ferricytochrome-c oxidoreductase (EC 1.1.2.7), encoded by HPF32_0841 or HPF32_0848.
- H2O + O-phospho-L-serine <=> L-serine + phosphate in the intracellular. O-phospho-L-serine phosphohydrolase (EC 3.1.3.2, 3.1.3.26, 3.1.3.3, 3.1.3.8), encoded by HPF32_0667.
- (6R)-5,10-methylenetetrahydrofolate + H2O + glycine <=> L-serine + (6S)-5,6,7,8-tetrahydrofolate in the intracellular. 5,10-Methylenetetrahydrofolate:glycine hydroxymethyltransferase (EC 2.1.2.1), encoded by HPF32_0193.
- H2O + glycine + 5,10-methylenetetrahydromethanopterin(3-) <=> L-serine + 5,6,7,8-tetrahydromethanopterin(3-) in the intracellular. 5,10-methylenetetrahydromethanopterin:glycine hydroxymethyltransferase (EC 2.1.2.-, 2.1.2.1), encoded by HPF32_0193.
- L-serine + glyoxylate <=> glycine + 3-hydroxypyruvate in the intracellular. L-Serine:glyoxylate aminotransferase (EC 2.6.1.45), encoded by HPF32_0193.